EMBL GEMs Clostridium disporicum 2789STDY5834856: NAD Metabolism
Organism: Clostridium disporicum 2789STDY5834856
3 reactions and 3 genes.
The model file names no subsystems; reactions are grouped by the subsystem or pathway that their identifiers have in BiGG, VMH, KEGG or MetaCyc, so a group may be only a fragment of its pathway.

1. Nicotinate-mononucleotide adenylyltransferase, EC 6.3.5.1
   ATP + Deamino-NAD+ + L-Glutamine + H2O → AMP + L-Glutamate + H+ + NAD+ + Diphosphate  (cytosol)
   Genes: WP_055263131.1

2. Nicotinamide ribonucleotide phosphohydrolase, EC 3.1.3.5
   H2O + NMN → Phosphate + N Ribosylnicotinamide C11H15N2O5  (cytosol)

3. Purine nucleoside phosphorylase, EC 2.4.2.1
   Phosphate + N Ribosylnicotinamide C11H15N2O5 ⇌ H+ + Nicotinamide + Alpha-D-Ribose 1-phosphate  (cytosol)
   Genes: WP_055265075.1 or WP_055265979.1

Genes: WP_055263131.1, WP_055265075.1, WP_055265979.1